# Sulfur cycle - Listeria monocytogenes CFSAN006122
KEGG pathway lmv01320
Organism: Listeria monocytogenes CFSAN006122 (Prokaryotes > Bacteria > Bacilli > Listeria)
Genes are placed on KEGG's reference pathway by orthology. The organism may not use every step.
Class: Pathway map

Reactions
  Hydrogen sulfide => L-Cysteine. O-Acetyl-L-serine + Hydrogen sulfide <=> L-Cysteine + Acetate (R00897, EC 2.5.1.47). Catalysed by cysteine synthase: cysK (Y193_00100).

Modules complete in this genome
  Cysteine biosynthesis, serine => cysteine (M00021)
